One subsystem of AGORA2 Escherichia coli P0301867 2, a genome-scale metabolic model of Escherichia coli P0301867 2, version 2.01: 4 reactions and 4 genes.

reaction | equation | compartment | EC | gene rule | PMID
Carnityl-CoA dehydratse | L-Carnitinyl-CoA <=> crotonobetainyl-CoA + Water | cytosol | 4.2.1.149 | ECP03018672_RS00530 | -
2,3-dihydroxybenzoate adenylate synthase | 2,3-Dihydroxybenzoate + ATP + proton => (2,3-Dihydroxybenzoyl)adenylate + Diphosphate | cytosol | 2.7.7.58 | ECP03018672_RS03550 | -
NADPH protein-disulfide oxidoreductase | Nicotinamide adenine dinucleotide phosphate + Protein dithiol <=> proton + Nicotinamide adenine dinucleotide phosphate - reduced + Protein disulfide | cytosol | - | ECP03018672_RS23440 | -
Peptide-methionine thioredoxin-disulfide S-oxidoreductase | Water + Peptide-L-methionine + Oxidized thioredoxin <=> Peptide-L-methionine (R)-S-oxide + Reduced thioredoxin | cytosol | - | ECP03018672_RS10210 | -

Subsystem: Others